Prokaryote_Universal (emmamglass/reconstructor): gala-series glycosphingolipids biosynthesis
Organism: an organism or community that the file does not name
4 reactions.
The model file names no subsystems; reactions are grouped by the subsystem or pathway that their identifiers have in BiGG, VMH, KEGG or MetaCyc, so a group may be only a fragment of its pathway.

- Ceramide + UDP-D-galactopyranose <-> UDP + A-GALACTOSYLCERAMIDE in the cytosol. rxn44988_c, no gene assigned.
- 3-phosphoadenylylsulfate + A-GALACTOSYLCERAMIDE <-> Adenosine 3-5-bisphosphate + H+ + Cerebroside 3-sulfate(1-) in the cytosol. rxn43650_c (EC 2.8.2.11), no gene assigned.
- CMP-N-acetylneuraminate + A-GALACTOSYLCERAMIDE <-> CMP + H+ + Ganglioside-GM4 in the cytosol. rxn44606_c, no gene assigned.
- A-GALACTOSYLCERAMIDE + UDP-D-galactopyranose <-> UDP + Digalactosylceramide in the cytosol. rxn46384_c (EC 2.4.1.241), no gene assigned.